Cardiolipin Biosynthesis CL(16:1(9Z)/16:1(9Z)/18:1(11Z)/22:5(4Z,7Z,10Z,13Z,16Z)) (SMP0093010, PW094031)

Organism: Rattus norvegicus
Category: Metabolic

Summary:
Cardiolipin (CL) is an important component of the inner mitochondrial membrane where it constitutes about 20% of the total lipid composition. It is essential for the optimal function of numerous enzymes that are involved in mitochondrial energy metabolism (Wikipedia). Cardiolipin biosynthesis occurs mainly in the mitochondria, but there also exists an alternative synthesis route for CDP-diacylglycerol that takes place in the endoplasmic reticulum. This second route may supplement this pathway. All membrane-localized enzymes are coloured dark green in the image. First, dihydroxyacetone phosphate (or glycerone phosphate) from glycolysis is used by the cytosolic enzyme glycerol-3-phosphate dehydrogenase [NAD(+)] to synthesize sn-glycerol 3-phosphate. Second, the mitochondrial outer membrane enzyme glycerol-3-phosphate acyltransferase esterifies an acyl-group to the sn-1 position of sn-glycerol 3-phosphate to form 1-acyl-sn-glycerol 3-phosphate (lysophosphatidic acid or LPA). Third, the enzyme 1-acyl-sn-glycerol-3-phosphate acyltransferase converts LPA into phosphatidic acid (PA or 1,2-diacyl-sn-glycerol 3-phosphate) by esterifying an acyl-group to the sn-2 position of the glycerol backbone. PA is then transferred to the inner mitochondrial membrane to continue cardiolipin synthesis. Fourth, magnesium-dependent phosphatidate cytidylyltransferase catalyzes the conversion of PA into CDP-diacylglycerol. Fifth, CDP-diacylglycerol--glycerol-3-phosphate 3-phosphatidyltransferase synthesizes phosphatidylglycerophosphate (PGP). Sixth, phosphatidylglycerophosphatase and protein-tyrosine phosphatase dephosphorylates PGP to form phosphatidylglycerol (PG). Last, cardiolipin synthase catalyzes the synthesis of cardiolipin by transferring a phosphatidyl group from a second CDP-diacylglycerol to PG. It requires a divalent metal cation cofactor.

Reactions and transport:
1. NADH + Dihydroxyacetone phosphate + Hydrogen Ion => NAD + Glycerol 3-phosphate; enzyme: Glycerol-3-phosphate dehydrogenase [NAD(+)], cytoplasmic (Gpd1l)
2. Palmitoleyl-CoA + Glycerol 3-phosphate => Coenzyme A + LPA(16:1(9Z)/0:0); enzyme: Glycerol-3-phosphate acyltransferase 2, mitochondrial (Gpat2)
3. LPA(16:1(9Z)/0:0) + Palmitoleyl-CoA => Coenzyme A + PA(16:1(9Z)/16:1(9Z)); enzyme: 1-acylglycerol-3-phosphate O-acyltransferase 1
4. Transport: PA(16:1(9Z)/16:1(9Z)) [Mitochondrial Outer Membrane] => PA(16:1(9Z)/16:1(9Z)) [Mitochondrial Inner Membrane]
5. Cytidine triphosphate + PA(16:1(9Z)/16:1(9Z)) => CDP-DG(16:1(9Z)/16:1(9Z)) + Pyrophosphate; enzyme: Phosphatidate cytidylyltransferase (Cds2); EC 2.7.7.41
6. CDP-DG(16:1(9Z)/16:1(9Z)) + Glycerol 3-phosphate => Cytidine monophosphate + PGP(16:1(9Z)/16:1(9Z)); enzyme: CDP-diacylglycerol--glycerol-3-phosphate 3-phosphatidyltransferase (Pgs1); EC 2.7.8.5
7. PGP(16:1(9Z)/16:1(9Z)) + Water => PG(16:1(9Z)/16:1(9Z)) + Phosphate; enzyme: Phosphatidylglycerophosphatase and protein-tyrosine phosphatase 1 (Ptpmt1)
8. CDP-DG(18:1(11Z)/22:5(4Z,7Z,10Z,13Z,16Z)) + PG(16:1(9Z)/16:1(9Z)) => Cytidine monophosphate + CL(16:1(9Z)/16:1(9Z)/18:1(11Z)/22:5(4Z,7Z,10Z,13Z,16Z)); enzyme: Cardiolipin synthase (CMP-forming) (Crls1)

Linked pathways:
Glycolysis via Dihydroxyacetone phosphate

Proteins:
Phosphatidate cytidylyltransferase (Cds2, G3V8W2); Phosphatidylglycerophosphatase and protein-tyrosine phosphatase 1 (Ptpmt1, G3V7B6); CDP-diacylglycerol--glycerol-3-phosphate 3-phosphatidyltransferase (Pgs1, D4A5W8); Cardiolipin synthase (CMP-forming) (Crls1, Q5U2V5); Glycerol-3-phosphate dehydrogenase [NAD(+)] (Gpd1l, D3ZAP9); Glycerol-3-phosphate acyltransferase 2, mitochondrial (Gpat2, D3ZI76); 1-acylglycerol-3-phosphate O-acyltransferase 1

Metabolites:
CDP-DG(16:1(9Z)/16:1(9Z)); CDP-DG(18:1(11Z)/22:5(4Z,7Z,10Z,13Z,16Z)); CL(16:1(9Z)/16:1(9Z)/18:1(11Z)/22:5(4Z,7Z,10Z,13Z,16Z)); Coenzyme A; Cytidine monophosphate; Cytidine triphosphate; Dihydroxyacetone phosphate; Glycerol 3-phosphate; Hydrogen Ion; LPA(16:1(9Z)/0:0); NAD; NADH; PA(16:1(9Z)/16:1(9Z)); PG(16:1(9Z)/16:1(9Z)); PGP(16:1(9Z)/16:1(9Z)); Palmitoleyl-CoA; Phosphate; Pyrophosphate; Water